One subsystem of modelKMX_Humantransferin (edkerk/pcSecYeastSpecies), a genome-scale metabolic model of an organism or community that the file does not name: 21470 reactions and 269 genes (part 12 of 97).
The model file names no subsystems; reactions are grouped by the subsystem or pathway that their identifiers have in BiGG, VMH, KEGG or MetaCyc, so a group may be only a fragment of its pathway.

1524. KLMA 60281 GPI G6 M9 ERAD misfold sec Kar2p complex
   10 H2O[endoplasmic reticulum] + 10 ATP [endoplasmic reticulum] + KLMA_60281_GPI_G6_M9 [endoplasmic reticulum] -> 10 H+[endoplasmic reticulum] + 10 phosphate [endoplasmic reticulum] + 10 ADP [endoplasmic reticulum] + KLMA_60281_GPI_G6_M9_misf [endoplasmic reticulum]

1525. KLMA 30164 GPI G6 M9 cycle accumulation sec acc kar2p complex
   110 H2O[endoplasmic reticulum] + 110 ATP [endoplasmic reticulum] + KLMA_30164_GPI_G6_M9_misf2 [endoplasmic reticulum] -> 110 H+[endoplasmic reticulum] + 110 phosphate [endoplasmic reticulum] + 110 ADP [endoplasmic reticulum] + KLMA_30164_GPI_G6_M9_misfolding_acc [endoplasmic reticulum]

1526. KLMA_30194_ERNG_FLI_NG_Cwh41p_complex ER Glycan trimming I
   6 H2O[endoplasmic reticulum] + KLMA_30194_G3M9 [endoplasmic reticulum] -> 6 D-glucose[endoplasmic reticulum] + KLMA_30194_G2M9 [endoplasmic reticulum]

1527. KLMA_30194_ERNG_FLII_NG_Rot2p_complex ER Glycan trimming II
   6 H2O[endoplasmic reticulum] + KLMA_30194_G2M9 [endoplasmic reticulum] -> 6 D-glucose[endoplasmic reticulum] + KLMA_30194_G1M9 [endoplasmic reticulum]

1528. KLMA_30194_ERNG_FLIII_NG_Rot2p_complex ER Glycan trimming III
   6 H2O[endoplasmic reticulum] + KLMA_30194_G1M9 [endoplasmic reticulum] -> 6 D-glucose[endoplasmic reticulum] + KLMA_30194_M9 [endoplasmic reticulum]

1529. KLMA_30194_ERNG_FLIV_NG_Mns1p_complex ER demanosylation I
   6 H2O[endoplasmic reticulum] + KLMA_30194_M9 [endoplasmic reticulum] -> 6 D-mannose [endoplasmic reticulum] + KLMA_30194_M8 [endoplasmic reticulum]

1530. KLMA_30194_M8_COPII_TransM_ERGL1B_sec_Sec12p_Sar1p_Sec23p_Sec24p_Bet1p_Bos1p_complex Pre budding complex forming for soluble proteins
   H2O[endoplasmic reticulum] + GTP [endoplasmic reticulum] + KLMA_30194_M8 [endoplasmic reticulum] -> H+[endoplasmic reticulum] + GDP [endoplasmic reticulum] + phosphate [endoplasmic reticulum] + KLMA_30194_M8_COP_coated [endoplasmic reticulum]

1531. KLMA_30194_M8_COPII_common_ERGLA_Sec12p_Sar1p_Sec23p_Sec24p_Erv29p COPII formation
   KLMA_30194_M8_COP_coated [endoplasmic reticulum] -> KLMA 30194 M8 COP coated [cytoplasm]

1532. KLMA_30194_M8_COPII_common_ERGLA_Ypt1p_Uso1p_bug1p_Bet3p_Bet5p_Trs20p_Trs23p_Trs31p_Trs33p COPII fusion
   H2O [cytoplasm] + GTP [cytoplasm] + KLMA 30194 M8 COP coated [cytoplasm] -> H+ [cytoplasm] + phosphate [cytoplasm] + GDP [cytoplasm] + KLMA 30194 M8[Golgi] [Golgi]

1533. KLMA 30194 M9 ERAD misfold sec Kar2p complex
   23 H2O[endoplasmic reticulum] + 23 ATP [endoplasmic reticulum] + KLMA_30194_M9 [endoplasmic reticulum] -> 23 H+[endoplasmic reticulum] + 23 phosphate [endoplasmic reticulum] + 23 ADP [endoplasmic reticulum] + KLMA_30194_M9_misf [endoplasmic reticulum]

1534. KLMA_30194_M9_ER demanosylation_s_ERAD3A_sec_Mns1p_complex
   6 H2O[endoplasmic reticulum] + KLMA_30194_M9_misf_G1 [endoplasmic reticulum] -> 6 D-mannose [endoplasmic reticulum] + KLMA_30194_M9_misf_G2 [endoplasmic reticulum]

1535. KLMA_30194_M9_ERNG_FL_NG_Htm1p_Pdi1P complex ER demanosylation
   6 H2O[endoplasmic reticulum] + KLMA_30194_M9_misf_G2 [endoplasmic reticulum] -> 6 D-mannose [endoplasmic reticulum] + KLMA_30194_M9_misf_G3 [endoplasmic reticulum]

1536. KLMA 30194 M9 cycle accumulation sec acc kar2p complex
   230 H2O[endoplasmic reticulum] + 230 ATP [endoplasmic reticulum] + KLMA_30194_M9_misf2 [endoplasmic reticulum] -> 230 H+[endoplasmic reticulum] + 230 phosphate [endoplasmic reticulum] + 230 ADP [endoplasmic reticulum] + KLMA_30194_M9_misfolding_acc [endoplasmic reticulum]

1537. KLMA_30204_ERNG_FLI_NG_Cwh41p_complex ER Glycan trimming I
   H2O[endoplasmic reticulum] + KLMA_30204_G3M9 [endoplasmic reticulum] -> D-glucose[endoplasmic reticulum] + KLMA_30204_G2M9 [endoplasmic reticulum]

1538. KLMA_30204_ERNG_FLII_NG_Rot2p_complex ER Glycan trimming II
   H2O[endoplasmic reticulum] + KLMA_30204_G2M9 [endoplasmic reticulum] -> D-glucose[endoplasmic reticulum] + KLMA_30204_G1M9 [endoplasmic reticulum]

1539. KLMA_30204_ERNG_FLIII_NG_Rot2p_complex ER Glycan trimming III
   H2O[endoplasmic reticulum] + KLMA_30204_G1M9 [endoplasmic reticulum] -> D-glucose[endoplasmic reticulum] + KLMA_30204_M9 [endoplasmic reticulum]

1540. KLMA_30204_ERNG_FLIV_NG_Mns1p_complex ER demanosylation I
   H2O[endoplasmic reticulum] + KLMA_30204_M9 [endoplasmic reticulum] -> D-mannose [endoplasmic reticulum] + KLMA_30204_M8 [endoplasmic reticulum]

1541. KLMA_30204_M8_COPII_TransM_ERGL1B_sec_Sec12p_Sar1p_Sec23p_Sec24p_Bet1p_Bos1p_complex Pre budding complex forming for soluble proteins
   H2O[endoplasmic reticulum] + GTP [endoplasmic reticulum] + KLMA_30204_M8 [endoplasmic reticulum] -> H+[endoplasmic reticulum] + GDP [endoplasmic reticulum] + phosphate [endoplasmic reticulum] + KLMA_30204_M8_COP_coated [endoplasmic reticulum]

1542. KLMA_30204_M8_COPII_common_ERGLA_Sec12p_Sar1p_Sec23p_Sec24p_Erv29p COPII formation
   KLMA_30204_M8_COP_coated [endoplasmic reticulum] -> KLMA 30204 M8 COP coated [cytoplasm]

1543. KLMA_30204_M8_COPII_common_ERGLA_Ypt1p_Uso1p_bug1p_Bet3p_Bet5p_Trs20p_Trs23p_Trs31p_Trs33p COPII fusion
   H2O [cytoplasm] + GTP [cytoplasm] + KLMA 30204 M8 COP coated [cytoplasm] -> H+ [cytoplasm] + phosphate [cytoplasm] + GDP [cytoplasm] + KLMA 30204 M8[Golgi] [Golgi]

1544. KLMA 30204 M9 ERAD misfold sec Kar2p complex
   13 H2O[endoplasmic reticulum] + 13 ATP [endoplasmic reticulum] + KLMA_30204_M9 [endoplasmic reticulum] -> 13 H+[endoplasmic reticulum] + 13 phosphate [endoplasmic reticulum] + 13 ADP [endoplasmic reticulum] + KLMA_30204_M9_misf [endoplasmic reticulum]

1545. KLMA_30204_M9_ER demanosylation_s_ERAD3A_sec_Mns1p_complex
   H2O[endoplasmic reticulum] + KLMA_30204_M9_misf_G1 [endoplasmic reticulum] -> D-mannose [endoplasmic reticulum] + KLMA_30204_M9_misf_G2 [endoplasmic reticulum]

1546. KLMA_30204_M9_ERNG_FL_NG_Htm1p_Pdi1P complex ER demanosylation
   H2O[endoplasmic reticulum] + KLMA_30204_M9_misf_G2 [endoplasmic reticulum] -> D-mannose [endoplasmic reticulum] + KLMA_30204_M9_misf_G3 [endoplasmic reticulum]

1547. KLMA 30204 M9 cycle accumulation sec acc kar2p complex
   130 H2O[endoplasmic reticulum] + 130 ATP [endoplasmic reticulum] + KLMA_30204_M9_misf2 [endoplasmic reticulum] -> 130 H+[endoplasmic reticulum] + 130 phosphate [endoplasmic reticulum] + 130 ADP [endoplasmic reticulum] + KLMA_30204_M9_misfolding_acc [endoplasmic reticulum]

1548. KLMA 30208 ERAD misfold sec Kar2p complex
   3 H2O[endoplasmic reticulum] + 3 ATP [endoplasmic reticulum] + KLMA_30208 [endoplasmic reticulum] -> 3 H+[endoplasmic reticulum] + 3 phosphate [endoplasmic reticulum] + 3 ADP [endoplasmic reticulum] + KLMA_30208_misf [endoplasmic reticulum]

1549. KLMA 30208 cycle accumulation sec acc kar2p complex
   30 H2O[endoplasmic reticulum] + 30 ATP [endoplasmic reticulum] + KLMA_30208_misf2 [endoplasmic reticulum] -> 30 H+[endoplasmic reticulum] + 30 phosphate [endoplasmic reticulum] + 30 ADP [endoplasmic reticulum] + KLMA_30208_misfolding_acc [endoplasmic reticulum]

1550. KLMA_30208_COPII_TransM_ERGL1B_sec_Sec12p_Sar1p_Sec23p_Sec24p_Bet1p_Bos1p_complex Pre budding complex forming for soluble proteins
   H2O[endoplasmic reticulum] + GTP [endoplasmic reticulum] + KLMA_30208 [endoplasmic reticulum] -> H+[endoplasmic reticulum] + GDP [endoplasmic reticulum] + phosphate [endoplasmic reticulum] + KLMA_30208_COP_coated [endoplasmic reticulum]

1551. KLMA_30208_COPII_common_ERGLA_Sec12p_Sar1p_Sec23p_Sec24p_Erv29p COPII formation
   KLMA_30208_COP_coated [endoplasmic reticulum] -> KLMA 30208 COP coated [cytoplasm]

1552. KLMA_30208_COPII_common_ERGLA_Ypt1p_Uso1p_bug1p_Bet3p_Bet5p_Trs20p_Trs23p_Trs31p_Trs33p COPII fusion
   H2O [cytoplasm] + GTP [cytoplasm] + KLMA 30208 COP coated [cytoplasm] -> H+ [cytoplasm] + phosphate [cytoplasm] + GDP [cytoplasm] + KLMA_30208[Golgi] [Golgi]

1553. KLMA 30221 ERAD misfold sec Kar2p complex
   13 H2O[endoplasmic reticulum] + 13 ATP [endoplasmic reticulum] + KLMA_30221 [endoplasmic reticulum] -> 13 H+[endoplasmic reticulum] + 13 phosphate [endoplasmic reticulum] + 13 ADP [endoplasmic reticulum] + KLMA_30221_misf [endoplasmic reticulum]

1554. KLMA 30221 cycle accumulation sec acc kar2p complex
   130 H2O[endoplasmic reticulum] + 130 ATP [endoplasmic reticulum] + KLMA_30221_misf2 [endoplasmic reticulum] -> 130 H+[endoplasmic reticulum] + 130 phosphate [endoplasmic reticulum] + 130 ADP [endoplasmic reticulum] + KLMA_30221_misfolding_acc [endoplasmic reticulum]

1555. KLMA_30221_COPII_TransM_ERGL1B_sec_Sec12p_Sar1p_Sec23p_Sec24p_Bet1p_Bos1p_complex Pre budding complex forming for soluble proteins
   H2O[endoplasmic reticulum] + GTP [endoplasmic reticulum] + KLMA_30221 [endoplasmic reticulum] -> H+[endoplasmic reticulum] + GDP [endoplasmic reticulum] + phosphate [endoplasmic reticulum] + KLMA_30221_COP_coated [endoplasmic reticulum]

1556. KLMA_30221_COPII_common_ERGLA_Sec12p_Sar1p_Sec23p_Sec24p_Erv29p COPII formation
   KLMA_30221_COP_coated [endoplasmic reticulum] -> KLMA 30221 COP coated [cytoplasm]

1557. KLMA_30221_COPII_common_ERGLA_Ypt1p_Uso1p_bug1p_Bet3p_Bet5p_Trs20p_Trs23p_Trs31p_Trs33p COPII fusion
   H2O [cytoplasm] + GTP [cytoplasm] + KLMA 30221 COP coated [cytoplasm] -> H+ [cytoplasm] + phosphate [cytoplasm] + GDP [cytoplasm] + KLMA_30221[Golgi] [Golgi]

1558. KLMA_30233_ERNG_FLI_NG_Cwh41p_complex ER Glycan trimming I
   3 H2O[endoplasmic reticulum] + KLMA_30233_G3M9 [endoplasmic reticulum] -> 3 D-glucose[endoplasmic reticulum] + KLMA_30233_G2M9 [endoplasmic reticulum]

1559. KLMA_30233_ERNG_FLII_NG_Rot2p_complex ER Glycan trimming II
   3 H2O[endoplasmic reticulum] + KLMA_30233_G2M9 [endoplasmic reticulum] -> 3 D-glucose[endoplasmic reticulum] + KLMA_30233_G1M9 [endoplasmic reticulum]

1560. KLMA_30233_ERNG_FLIII_NG_Rot2p_complex ER Glycan trimming III
   3 H2O[endoplasmic reticulum] + KLMA_30233_G1M9 [endoplasmic reticulum] -> 3 D-glucose[endoplasmic reticulum] + KLMA_30233_M9 [endoplasmic reticulum]

1561. KLMA_30233_ERNG_FLIV_NG_Mns1p_complex ER demanosylation I
   3 H2O[endoplasmic reticulum] + KLMA_30233_M9 [endoplasmic reticulum] -> 3 D-mannose [endoplasmic reticulum] + KLMA_30233_M8 [endoplasmic reticulum]

1562. KLMA_30233_M8_COPII_TransM_ERGL1B_sec_Sec12p_Sar1p_Sec23p_Sec24p_Bet1p_Bos1p_complex Pre budding complex forming for soluble proteins
   H2O[endoplasmic reticulum] + GTP [endoplasmic reticulum] + KLMA_30233_M8 [endoplasmic reticulum] -> H+[endoplasmic reticulum] + GDP [endoplasmic reticulum] + phosphate [endoplasmic reticulum] + KLMA_30233_M8_COP_coated [endoplasmic reticulum]

1563. KLMA_30233_M8_COPII_common_ERGLA_Sec12p_Sar1p_Sec23p_Sec24p_Erv29p COPII formation
   KLMA_30233_M8_COP_coated [endoplasmic reticulum] -> KLMA 30233 M8 COP coated [cytoplasm]

1564. KLMA_30233_M8_COPII_common_ERGLA_Ypt1p_Uso1p_bug1p_Bet3p_Bet5p_Trs20p_Trs23p_Trs31p_Trs33p COPII fusion
   H2O [cytoplasm] + GTP [cytoplasm] + KLMA 30233 M8 COP coated [cytoplasm] -> H+ [cytoplasm] + phosphate [cytoplasm] + GDP [cytoplasm] + KLMA 30233 M8[Golgi] [Golgi]

1565. KLMA 30233 M9 ERAD misfold sec Kar2p complex
   19 H2O[endoplasmic reticulum] + 19 ATP [endoplasmic reticulum] + KLMA_30233_M9 [endoplasmic reticulum] -> 19 H+[endoplasmic reticulum] + 19 phosphate [endoplasmic reticulum] + 19 ADP [endoplasmic reticulum] + KLMA_30233_M9_misf [endoplasmic reticulum]

1566. KLMA_30233_M9_ER demanosylation_s_ERAD3A_sec_Mns1p_complex
   3 H2O[endoplasmic reticulum] + KLMA_30233_M9_misf_G1 [endoplasmic reticulum] -> 3 D-mannose [endoplasmic reticulum] + KLMA_30233_M9_misf_G2 [endoplasmic reticulum]

1567. KLMA_30233_M9_ERNG_FL_NG_Htm1p_Pdi1P complex ER demanosylation
   3 H2O[endoplasmic reticulum] + KLMA_30233_M9_misf_G2 [endoplasmic reticulum] -> 3 D-mannose [endoplasmic reticulum] + KLMA_30233_M9_misf_G3 [endoplasmic reticulum]

1568. KLMA 30233 M9 cycle accumulation sec acc kar2p complex
   190 H2O[endoplasmic reticulum] + 190 ATP [endoplasmic reticulum] + KLMA_30233_M9_misf2 [endoplasmic reticulum] -> 190 H+[endoplasmic reticulum] + 190 phosphate [endoplasmic reticulum] + 190 ADP [endoplasmic reticulum] + KLMA_30233_M9_misfolding_acc [endoplasmic reticulum]

1569. KLMA_30234_GPI_removal of the unsaturated acyl chain at the sn-2 position of diacylglycerol to form lyso-GPI_Per1p
   H2O[endoplasmic reticulum] + KLMA_30234_GPI_G2 [endoplasmic reticulum] -> oleate [endoplasmic reticulum] + KLMA_30234_GPI_G3 [endoplasmic reticulum]

1570. KLMA_30234_GPI_C26 saturated acyl chain is transferred to the sn-2 position_Gup1p
   hexacosanoyl-CoA [endoplasmic reticulum] + KLMA_30234_GPI_G3 [endoplasmic reticulum] -> H+[endoplasmic reticulum] + coenzyme A[endoplasmic reticulum] + KLMA_30234_GPI_G4 [endoplasmic reticulum]

1571. KLMA_30234_GPI_the lipid moiety is further changed to ceramide consisting of PHS with a hydroxy-C26 fatty acid_Cwh43p_Gpi7p_Mcd4p_complex
   ceramide-3(C26) [endoplasmic reticulum] + KLMA_30234_GPI_G4 [endoplasmic reticulum] -> 1,2-diacyl-sn-glycerol[endoplasmic reticulum] + KLMA_30234_GPI_G5 [endoplasmic reticulum]

1572. KLMA_30234_GPI_removes a PEtN on the second mannose_Ted1p
   H2O[endoplasmic reticulum] + KLMA_30234_GPI_G5 [endoplasmic reticulum] -> O-phosphoethanolamine [endoplasmic reticulum] + KLMA_30234_GPI_G6 [endoplasmic reticulum]

1573. KLMA_30234_GPI_G6_M9_ER demanosylation_s_ERAD3A_sec_Mns1p_complex
   H2O[endoplasmic reticulum] + KLMA_30234_GPI_G6_M9_misf_G1 [endoplasmic reticulum] -> D-mannose [endoplasmic reticulum] + KLMA_30234_GPI_G6_M9_misf_G2 [endoplasmic reticulum]

1574. KLMA_30234_GPI_G6_M9_ERNG_FL_NG_Htm1p_Pdi1P complex ER demanosylation
   H2O[endoplasmic reticulum] + KLMA_30234_GPI_G6_M9_misf_G2 [endoplasmic reticulum] -> D-mannose [endoplasmic reticulum] + KLMA_30234_GPI_G6_M9_misf_G3 [endoplasmic reticulum]

1575. KLMA 30234 GPI G6 M9 GPImisfoldII
   H2O[endoplasmic reticulum] + KLMA_30234_GPI_G6_M9_misf_G3 [endoplasmic reticulum] -> 6-O-2-O-alpha-D-mannosyl-(1-2)-{alpha-D-mannosyl-2-O-((2-aminoethyl)phosphoryl)-(1-2)-alpha-D-mannosyl-(1-6)-2-O-((2-aminoethyl)phosphoryl)-alpha-D-mannosyl-(1-4)-alpha-D-glucosaminyl}-O-inositol-P-ceramide C (C26) [endoplasmic reticulum] + KLMA_30234_GPI_G6_M9_misf_G4 [endoplasmic reticulum]

1576. KLMA_60419_GPI_GPI transfer using sugar and lipid dispatched from misfolded GPI protein_GPIR_complex
   6-O-2-O-alpha-D-mannosyl-(1-2)-{alpha-D-mannosyl-2-O-((2-aminoethyl)phosphoryl)-(1-2)-alpha-D-mannosyl-(1-6)-2-O-((2-aminoethyl)phosphoryl)-alpha-D-mannosyl-(1-4)-alpha-D-glucosaminyl}-O-inositol-P-ceramide C (C26) [endoplasmic reticulum] + KLMA_60419 [endoplasmic reticulum] -> H2O[endoplasmic reticulum] + KLMA_60419_GPI_G6 [endoplasmic reticulum]

1577. KLMA_60419_GPI_G6_OG_EROG_Pmt2p_Pmt5p_Pmt1p_Pmt6p_Pmt4p_Pmt3p_complex ER O-glycosylation
   dolichyl D-mannosyl phosphate [endoplasmic reticulum] + KLMA_60419_GPI_G6 [endoplasmic reticulum] -> dolichyl phosphate[endoplasmic reticulum] + KLMA_60419_GPI_G6_OG_M1 [endoplasmic reticulum]

1578. KLMA_60419_GPI_G6_OG_M1_ERNG_NG_OSTC_complex ER N-glycosylation
   9 Glucose(3)Mannose(9)GlucoseNAc(2)-PP-dolichol [endoplasmic reticulum] + KLMA_60419_GPI_G6_OG_M1 [endoplasmic reticulum] -> 9 dolichyl phosphate[endoplasmic reticulum] + KLMA_60419_GPI_G6_OG_M1_G3M9 [endoplasmic reticulum]

1579. KLMA_60419_GPI_G6_OG_M1_ERNG_FLI_NG_Cwh41p_complex ER Glycan trimming I
   9 H2O[endoplasmic reticulum] + KLMA_60419_GPI_G6_OG_M1_G3M9 [endoplasmic reticulum] -> 9 D-glucose[endoplasmic reticulum] + KLMA_60419_GPI_G6_OG_M1_G2M9 [endoplasmic reticulum]

1580. KLMA_60419_GPI_G6_OG_M1_ERNG_FLII_NG_Rot2p_complex ER Glycan trimming II
   9 H2O[endoplasmic reticulum] + KLMA_60419_GPI_G6_OG_M1_G2M9 [endoplasmic reticulum] -> 9 D-glucose[endoplasmic reticulum] + KLMA_60419_GPI_G6_OG_M1_G1M9 [endoplasmic reticulum]

1581. KLMA_60419_GPI_G6_OG_M1_ERNG_FLIII_NG_Rot2p_complex ER Glycan trimming III
   9 H2O[endoplasmic reticulum] + KLMA_60419_GPI_G6_OG_M1_G1M9 [endoplasmic reticulum] -> 9 D-glucose[endoplasmic reticulum] + KLMA_60419_GPI_G6_OG_M1_M9 [endoplasmic reticulum]

1582. KLMA_60419_GPI_G6_OG_M1_ERNG_FLIV_NG_Mns1p_complex ER demanosylation I
   9 H2O[endoplasmic reticulum] + KLMA_60419_GPI_G6_OG_M1_M9 [endoplasmic reticulum] -> 9 D-mannose [endoplasmic reticulum] + KLMA_60419_GPI_G6_OG_M1_M8 [endoplasmic reticulum]

1583. KLMA_60419_GPI_G6_OG_M1_M8_COPII_GPI_ERGL1C_sec_Sec12p_Sar1p_Sec23p_Sec24p_Emp24p_Erp1p_Erp2p_Erv25p_Bos1p_Bet1p_complex Pre budding complex forming for GPI-anchored proteins
   H2O[endoplasmic reticulum] + GTP [endoplasmic reticulum] + KLMA_60419_GPI_G6_OG_M1_M8 [endoplasmic reticulum] -> H+[endoplasmic reticulum] + GDP [endoplasmic reticulum] + phosphate [endoplasmic reticulum] + KLMA_60419_GPI_G6_OG_M1_M8_GPI_G1_COP [endoplasmic reticulum]

1584. KLMA_60419_GPI_G6_OG_M1_M8_COPII_GPI_ERGLB_Sec13p_Sec31p_Sec16p_Sed4p_Sec5p_Sec17p COPII formation
   KLMA_60419_GPI_G6_OG_M1_M8_GPI_G1_COP [endoplasmic reticulum] -> KLMA 60419 GPI G6 OG M1 M8 GPI G2 COP [cytoplasm]

1585. KLMA_60419_GPI_G6_OG_M1_M8_COPII_GPI_ERGLB_Ypt1p_Uso1p_bug1p_Bet3p_Bet5p_Trs20p_Trs23p_Trs31p_Trs33p COPII fusion
   H2O [cytoplasm] + GTP [cytoplasm] + KLMA 60419 GPI G6 OG M1 M8 GPI G2 COP [cytoplasm] -> H+ [cytoplasm] + phosphate [cytoplasm] + GDP [cytoplasm] + KLMA 60419 GPI G6 OG M1 M8[Golgi] [Golgi]

1586. KLMA 60419 GPI G6 OG M1 M9 ERAD misfold sec Kar2p complex
   13 H2O[endoplasmic reticulum] + 13 ATP [endoplasmic reticulum] + KLMA_60419_GPI_G6_OG_M1_M9 [endoplasmic reticulum] -> 13 H+[endoplasmic reticulum] + 13 phosphate [endoplasmic reticulum] + 13 ADP [endoplasmic reticulum] + KLMA_60419_GPI_G6_OG_M1_M9_misf [endoplasmic reticulum]

1587. KLMA 30234 GPI G6 M9 cycle accumulation sec acc kar2p complex
   110 H2O[endoplasmic reticulum] + 110 ATP [endoplasmic reticulum] + KLMA_30234_GPI_G6_M9_misf2 [endoplasmic reticulum] -> 110 H+[endoplasmic reticulum] + 110 phosphate [endoplasmic reticulum] + 110 ADP [endoplasmic reticulum] + KLMA_30234_GPI_G6_M9_misfolding_acc [endoplasmic reticulum]

1588. KLMA_30247_OG_M1_ERNG_FLI_NG_Cwh41p_complex ER Glycan trimming I
   3 H2O[endoplasmic reticulum] + KLMA_30247_OG_M1_G3M9 [endoplasmic reticulum] -> 3 D-glucose[endoplasmic reticulum] + KLMA_30247_OG_M1_G2M9 [endoplasmic reticulum]

1589. KLMA_30247_OG_M1_ERNG_FLII_NG_Rot2p_complex ER Glycan trimming II
   3 H2O[endoplasmic reticulum] + KLMA_30247_OG_M1_G2M9 [endoplasmic reticulum] -> 3 D-glucose[endoplasmic reticulum] + KLMA_30247_OG_M1_G1M9 [endoplasmic reticulum]

1590. KLMA_30247_OG_M1_ERNG_FLIII_NG_Rot2p_complex ER Glycan trimming III
   3 H2O[endoplasmic reticulum] + KLMA_30247_OG_M1_G1M9 [endoplasmic reticulum] -> 3 D-glucose[endoplasmic reticulum] + KLMA_30247_OG_M1_M9 [endoplasmic reticulum]

1591. KLMA_30247_OG_M1_ERNG_FLIV_NG_Mns1p_complex ER demanosylation I
   3 H2O[endoplasmic reticulum] + KLMA_30247_OG_M1_M9 [endoplasmic reticulum] -> 3 D-mannose [endoplasmic reticulum] + KLMA_30247_OG_M1_M8 [endoplasmic reticulum]

1592. KLMA_30247_OG_M1_M8_COPII_TransM_ERGL1B_sec_Sec12p_Sar1p_Sec23p_Sec24p_Bet1p_Bos1p_complex Pre budding complex forming for soluble proteins
   H2O[endoplasmic reticulum] + GTP [endoplasmic reticulum] + KLMA_30247_OG_M1_M8 [endoplasmic reticulum] -> H+[endoplasmic reticulum] + GDP [endoplasmic reticulum] + phosphate [endoplasmic reticulum] + KLMA_30247_OG_M1_M8_COP_coated [endoplasmic reticulum]

1593. KLMA_30247_OG_M1_M8_COPII_common_ERGLA_Sec12p_Sar1p_Sec23p_Sec24p_Erv29p COPII formation
   KLMA_30247_OG_M1_M8_COP_coated [endoplasmic reticulum] -> KLMA 30247 OG M1 M8 COP coated [cytoplasm]

1594. KLMA_30247_OG_M1_M8_COPII_common_ERGLA_Ypt1p_Uso1p_bug1p_Bet3p_Bet5p_Trs20p_Trs23p_Trs31p_Trs33p COPII fusion
   H2O [cytoplasm] + GTP [cytoplasm] + KLMA 30247 OG M1 M8 COP coated [cytoplasm] -> H+ [cytoplasm] + phosphate [cytoplasm] + GDP [cytoplasm] + KLMA 30247 OG M1 M8[Golgi] [Golgi]

1595. KLMA 30247 OG M1 M9 ERAD misfold sec Kar2p complex
   19 H2O[endoplasmic reticulum] + 19 ATP [endoplasmic reticulum] + KLMA_30247_OG_M1_M9 [endoplasmic reticulum] -> 19 H+[endoplasmic reticulum] + 19 phosphate [endoplasmic reticulum] + 19 ADP [endoplasmic reticulum] + KLMA_30247_OG_M1_M9_misf [endoplasmic reticulum]

1596. KLMA_30247_OG_M1_M9_ER demanosylation_s_ERAD3A_sec_Mns1p_complex
   3 H2O[endoplasmic reticulum] + KLMA_30247_OG_M1_M9_misf_G1 [endoplasmic reticulum] -> 3 D-mannose [endoplasmic reticulum] + KLMA_30247_OG_M1_M9_misf_G2 [endoplasmic reticulum]

1597. KLMA_30247_OG_M1_M9_ERNG_FL_NG_Htm1p_Pdi1P complex ER demanosylation
   3 H2O[endoplasmic reticulum] + KLMA_30247_OG_M1_M9_misf_G2 [endoplasmic reticulum] -> 3 D-mannose [endoplasmic reticulum] + KLMA_30247_OG_M1_M9_misf_G3 [endoplasmic reticulum]

1598. KLMA 30247 OG M1 M9 cycle accumulation sec acc kar2p complex
   190 H2O[endoplasmic reticulum] + 190 ATP [endoplasmic reticulum] + KLMA_30247_OG_M1_M9_misf2 [endoplasmic reticulum] -> 190 H+[endoplasmic reticulum] + 190 phosphate [endoplasmic reticulum] + 190 ADP [endoplasmic reticulum] + KLMA_30247_OG_M1_M9_misfolding_acc [endoplasmic reticulum]

1599. KLMA 30267 ERAD misfold sec Kar2p complex
   7 H2O[endoplasmic reticulum] + 7 ATP [endoplasmic reticulum] + KLMA_30267 [endoplasmic reticulum] -> 7 H+[endoplasmic reticulum] + 7 phosphate [endoplasmic reticulum] + 7 ADP [endoplasmic reticulum] + KLMA_30267_misf [endoplasmic reticulum]

1600. KLMA 30267 cycle accumulation sec acc kar2p complex
   70 H2O[endoplasmic reticulum] + 70 ATP [endoplasmic reticulum] + KLMA_30267_misf2 [endoplasmic reticulum] -> 70 H+[endoplasmic reticulum] + 70 phosphate [endoplasmic reticulum] + 70 ADP [endoplasmic reticulum] + KLMA_30267_misfolding_acc [endoplasmic reticulum]

1601. KLMA_30267_COPII_TransM_ERGL1B_sec_Sec12p_Sar1p_Sec23p_Sec24p_Bet1p_Bos1p_complex Pre budding complex forming for soluble proteins
   H2O[endoplasmic reticulum] + GTP [endoplasmic reticulum] + KLMA_30267 [endoplasmic reticulum] -> H+[endoplasmic reticulum] + GDP [endoplasmic reticulum] + phosphate [endoplasmic reticulum] + KLMA_30267_COP_coated [endoplasmic reticulum]

1602. KLMA_30267_COPII_common_ERGLA_Sec12p_Sar1p_Sec23p_Sec24p_Erv29p COPII formation
   KLMA_30267_COP_coated [endoplasmic reticulum] -> KLMA 30267 COP coated [cytoplasm]

1603. KLMA_30267_COPII_common_ERGLA_Ypt1p_Uso1p_bug1p_Bet3p_Bet5p_Trs20p_Trs23p_Trs31p_Trs33p COPII fusion
   H2O [cytoplasm] + GTP [cytoplasm] + KLMA 30267 COP coated [cytoplasm] -> H+ [cytoplasm] + phosphate [cytoplasm] + GDP [cytoplasm] + KLMA_30267[Golgi] [Golgi]

1604. KLMA_30269_ERNG_FLI_NG_Cwh41p_complex ER Glycan trimming I
   2 H2O[endoplasmic reticulum] + KLMA_30269_G3M9 [endoplasmic reticulum] -> 2 D-glucose[endoplasmic reticulum] + KLMA_30269_G2M9 [endoplasmic reticulum]

1605. KLMA_30269_ERNG_FLII_NG_Rot2p_complex ER Glycan trimming II
   2 H2O[endoplasmic reticulum] + KLMA_30269_G2M9 [endoplasmic reticulum] -> 2 D-glucose[endoplasmic reticulum] + KLMA_30269_G1M9 [endoplasmic reticulum]

1606. KLMA_30269_ERNG_FLIII_NG_Rot2p_complex ER Glycan trimming III
   2 H2O[endoplasmic reticulum] + KLMA_30269_G1M9 [endoplasmic reticulum] -> 2 D-glucose[endoplasmic reticulum] + KLMA_30269_M9 [endoplasmic reticulum]

1607. KLMA_30269_ERNG_FLIV_NG_Mns1p_complex ER demanosylation I
   2 H2O[endoplasmic reticulum] + KLMA_30269_M9 [endoplasmic reticulum] -> 2 D-mannose [endoplasmic reticulum] + KLMA_30269_M8 [endoplasmic reticulum]

1608. KLMA_30269_M8_COPII_TransM_ERGL1B_sec_Sec12p_Sar1p_Sec23p_Sec24p_Bet1p_Bos1p_complex Pre budding complex forming for soluble proteins
   H2O[endoplasmic reticulum] + GTP [endoplasmic reticulum] + KLMA_30269_M8 [endoplasmic reticulum] -> H+[endoplasmic reticulum] + GDP [endoplasmic reticulum] + phosphate [endoplasmic reticulum] + KLMA_30269_M8_COP_coated [endoplasmic reticulum]

1609. KLMA_30269_M8_COPII_common_ERGLA_Sec12p_Sar1p_Sec23p_Sec24p_Erv29p COPII formation
   KLMA_30269_M8_COP_coated [endoplasmic reticulum] -> KLMA 30269 M8 COP coated [cytoplasm]

1610. KLMA_30269_M8_COPII_common_ERGLA_Ypt1p_Uso1p_bug1p_Bet3p_Bet5p_Trs20p_Trs23p_Trs31p_Trs33p COPII fusion
   H2O [cytoplasm] + GTP [cytoplasm] + KLMA 30269 M8 COP coated [cytoplasm] -> H+ [cytoplasm] + phosphate [cytoplasm] + GDP [cytoplasm] + KLMA 30269 M8[Golgi] [Golgi]

1611. KLMA 30269 M9 ERAD misfold sec Kar2p complex
   14 H2O[endoplasmic reticulum] + 14 ATP [endoplasmic reticulum] + KLMA_30269_M9 [endoplasmic reticulum] -> 14 H+[endoplasmic reticulum] + 14 phosphate [endoplasmic reticulum] + 14 ADP [endoplasmic reticulum] + KLMA_30269_M9_misf [endoplasmic reticulum]

1612. KLMA_30269_M9_ER demanosylation_s_ERAD3A_sec_Mns1p_complex
   2 H2O[endoplasmic reticulum] + KLMA_30269_M9_misf_G1 [endoplasmic reticulum] -> 2 D-mannose [endoplasmic reticulum] + KLMA_30269_M9_misf_G2 [endoplasmic reticulum]

1613. KLMA_30269_M9_ERNG_FL_NG_Htm1p_Pdi1P complex ER demanosylation
   2 H2O[endoplasmic reticulum] + KLMA_30269_M9_misf_G2 [endoplasmic reticulum] -> 2 D-mannose [endoplasmic reticulum] + KLMA_30269_M9_misf_G3 [endoplasmic reticulum]

1614. KLMA 30269 M9 cycle accumulation sec acc kar2p complex
   140 H2O[endoplasmic reticulum] + 140 ATP [endoplasmic reticulum] + KLMA_30269_M9_misf2 [endoplasmic reticulum] -> 140 H+[endoplasmic reticulum] + 140 phosphate [endoplasmic reticulum] + 140 ADP [endoplasmic reticulum] + KLMA_30269_M9_misfolding_acc [endoplasmic reticulum]

1615. KLMA 30274 ERAD misfold sec Kar2p complex
   12 H2O[endoplasmic reticulum] + 12 ATP [endoplasmic reticulum] + KLMA_30274 [endoplasmic reticulum] -> 12 H+[endoplasmic reticulum] + 12 phosphate [endoplasmic reticulum] + 12 ADP [endoplasmic reticulum] + KLMA_30274_misf [endoplasmic reticulum]

1616. KLMA 30274 cycle accumulation sec acc kar2p complex
   120 H2O[endoplasmic reticulum] + 120 ATP [endoplasmic reticulum] + KLMA_30274_misf2 [endoplasmic reticulum] -> 120 H+[endoplasmic reticulum] + 120 phosphate [endoplasmic reticulum] + 120 ADP [endoplasmic reticulum] + KLMA_30274_misfolding_acc [endoplasmic reticulum]

1617. KLMA_30274_COPII_TransM_ERGL1B_sec_Sec12p_Sar1p_Sec23p_Sec24p_Bet1p_Bos1p_complex Pre budding complex forming for soluble proteins
   H2O[endoplasmic reticulum] + GTP [endoplasmic reticulum] + KLMA_30274 [endoplasmic reticulum] -> H+[endoplasmic reticulum] + GDP [endoplasmic reticulum] + phosphate [endoplasmic reticulum] + KLMA_30274_COP_coated [endoplasmic reticulum]

1618. KLMA_30274_COPII_common_ERGLA_Sec12p_Sar1p_Sec23p_Sec24p_Erv29p COPII formation
   KLMA_30274_COP_coated [endoplasmic reticulum] -> KLMA 30274 COP coated [cytoplasm]

1619. KLMA_30274_COPII_common_ERGLA_Ypt1p_Uso1p_bug1p_Bet3p_Bet5p_Trs20p_Trs23p_Trs31p_Trs33p COPII fusion
   H2O [cytoplasm] + GTP [cytoplasm] + KLMA 30274 COP coated [cytoplasm] -> H+ [cytoplasm] + phosphate [cytoplasm] + GDP [cytoplasm] + KLMA_30274[Golgi] [Golgi]

1620. KLMA_30276_ERNG_FLI_NG_Cwh41p_complex ER Glycan trimming I
   H2O[endoplasmic reticulum] + KLMA_30276_G3M9 [endoplasmic reticulum] -> D-glucose[endoplasmic reticulum] + KLMA_30276_G2M9 [endoplasmic reticulum]

1621. KLMA_30276_ERNG_FLII_NG_Rot2p_complex ER Glycan trimming II
   H2O[endoplasmic reticulum] + KLMA_30276_G2M9 [endoplasmic reticulum] -> D-glucose[endoplasmic reticulum] + KLMA_30276_G1M9 [endoplasmic reticulum]

1622. KLMA_30276_ERNG_FLIII_NG_Rot2p_complex ER Glycan trimming III
   H2O[endoplasmic reticulum] + KLMA_30276_G1M9 [endoplasmic reticulum] -> D-glucose[endoplasmic reticulum] + KLMA_30276_M9 [endoplasmic reticulum]

1623. KLMA_30276_ERNG_FLIV_NG_Mns1p_complex ER demanosylation I
   H2O[endoplasmic reticulum] + KLMA_30276_M9 [endoplasmic reticulum] -> D-mannose [endoplasmic reticulum] + KLMA_30276_M8 [endoplasmic reticulum]

1624. KLMA_30276_M8_COPII_TransM_ERGL1B_sec_Sec12p_Sar1p_Sec23p_Sec24p_Bet1p_Bos1p_complex Pre budding complex forming for soluble proteins
   H2O[endoplasmic reticulum] + GTP [endoplasmic reticulum] + KLMA_30276_M8 [endoplasmic reticulum] -> H+[endoplasmic reticulum] + GDP [endoplasmic reticulum] + phosphate [endoplasmic reticulum] + KLMA_30276_M8_COP_coated [endoplasmic reticulum]

1625. KLMA_30276_M8_COPII_common_ERGLA_Sec12p_Sar1p_Sec23p_Sec24p_Erv29p COPII formation
   KLMA_30276_M8_COP_coated [endoplasmic reticulum] -> KLMA 30276 M8 COP coated [cytoplasm]

1626. KLMA_30276_M8_COPII_common_ERGLA_Ypt1p_Uso1p_bug1p_Bet3p_Bet5p_Trs20p_Trs23p_Trs31p_Trs33p COPII fusion
   H2O [cytoplasm] + GTP [cytoplasm] + KLMA 30276 M8 COP coated [cytoplasm] -> H+ [cytoplasm] + phosphate [cytoplasm] + GDP [cytoplasm] + KLMA 30276 M8[Golgi] [Golgi]

1627. KLMA 30276 M9 ERAD misfold sec Kar2p complex
   15 H2O[endoplasmic reticulum] + 15 ATP [endoplasmic reticulum] + KLMA_30276_M9 [endoplasmic reticulum] -> 15 H+[endoplasmic reticulum] + 15 phosphate [endoplasmic reticulum] + 15 ADP [endoplasmic reticulum] + KLMA_30276_M9_misf [endoplasmic reticulum]

1628. KLMA_30276_M9_ER demanosylation_s_ERAD3A_sec_Mns1p_complex
   H2O[endoplasmic reticulum] + KLMA_30276_M9_misf_G1 [endoplasmic reticulum] -> D-mannose [endoplasmic reticulum] + KLMA_30276_M9_misf_G2 [endoplasmic reticulum]

1629. KLMA_30276_M9_ERNG_FL_NG_Htm1p_Pdi1P complex ER demanosylation
   H2O[endoplasmic reticulum] + KLMA_30276_M9_misf_G2 [endoplasmic reticulum] -> D-mannose [endoplasmic reticulum] + KLMA_30276_M9_misf_G3 [endoplasmic reticulum]

1630. KLMA 30276 M9 cycle accumulation sec acc kar2p complex
   150 H2O[endoplasmic reticulum] + 150 ATP [endoplasmic reticulum] + KLMA_30276_M9_misf2 [endoplasmic reticulum] -> 150 H+[endoplasmic reticulum] + 150 phosphate [endoplasmic reticulum] + 150 ADP [endoplasmic reticulum] + KLMA_30276_M9_misfolding_acc [endoplasmic reticulum]

1631. KLMA_30281_ERNG_FLI_NG_Cwh41p_complex ER Glycan trimming I
   3 H2O[endoplasmic reticulum] + KLMA_30281_G3M9 [endoplasmic reticulum] -> 3 D-glucose[endoplasmic reticulum] + KLMA_30281_G2M9 [endoplasmic reticulum]

1632. KLMA_30281_ERNG_FLII_NG_Rot2p_complex ER Glycan trimming II
   3 H2O[endoplasmic reticulum] + KLMA_30281_G2M9 [endoplasmic reticulum] -> 3 D-glucose[endoplasmic reticulum] + KLMA_30281_G1M9 [endoplasmic reticulum]

1633. KLMA_30281_ERNG_FLIII_NG_Rot2p_complex ER Glycan trimming III
   3 H2O[endoplasmic reticulum] + KLMA_30281_G1M9 [endoplasmic reticulum] -> 3 D-glucose[endoplasmic reticulum] + KLMA_30281_M9 [endoplasmic reticulum]

1634. KLMA_30281_ERNG_FLIV_NG_Mns1p_complex ER demanosylation I
   3 H2O[endoplasmic reticulum] + KLMA_30281_M9 [endoplasmic reticulum] -> 3 D-mannose [endoplasmic reticulum] + KLMA_30281_M8 [endoplasmic reticulum]

1635. KLMA_30281_M8_s_COPII_normal_ERGL1A_sec_Sec12p_Sar1p_Sec23p_Sec24p_Erv29p_Bet1p_Bos1p_complex Pre budding complex forming for soluble proteins
   H2O[endoplasmic reticulum] + GTP [endoplasmic reticulum] + KLMA_30281_M8 [endoplasmic reticulum] -> H+[endoplasmic reticulum] + GDP [endoplasmic reticulum] + phosphate [endoplasmic reticulum] + KLMA_30281_M8_COP_coated [endoplasmic reticulum]

1636. KLMA_30281_M8_COPII_common_ERGLA_Sec12p_Sar1p_Sec23p_Sec24p_Erv29p COPII formation
   KLMA_30281_M8_COP_coated [endoplasmic reticulum] -> KLMA 30281 M8 COP coated [cytoplasm]

1637. KLMA_30281_M8_COPII_common_ERGLA_Ypt1p_Uso1p_bug1p_Bet3p_Bet5p_Trs20p_Trs23p_Trs31p_Trs33p COPII fusion
   H2O [cytoplasm] + GTP [cytoplasm] + KLMA 30281 M8 COP coated [cytoplasm] -> H+ [cytoplasm] + phosphate [cytoplasm] + GDP [cytoplasm] + KLMA 30281 M8[Golgi] [Golgi]

1638. KLMA 30281 M9 ERAD misfold sec Kar2p complex
   13 H2O[endoplasmic reticulum] + 13 ATP [endoplasmic reticulum] + KLMA_30281_M9 [endoplasmic reticulum] -> 13 H+[endoplasmic reticulum] + 13 phosphate [endoplasmic reticulum] + 13 ADP [endoplasmic reticulum] + KLMA_30281_M9_misf [endoplasmic reticulum]

1639. KLMA_30281_M9_ER demanosylation_s_ERAD3A_sec_Mns1p_complex
   3 H2O[endoplasmic reticulum] + KLMA_30281_M9_misf_G1 [endoplasmic reticulum] -> 3 D-mannose [endoplasmic reticulum] + KLMA_30281_M9_misf_G2 [endoplasmic reticulum]

1640. KLMA_30281_M9_ERNG_FL_NG_Htm1p_Pdi1P complex ER demanosylation
   3 H2O[endoplasmic reticulum] + KLMA_30281_M9_misf_G2 [endoplasmic reticulum] -> 3 D-mannose [endoplasmic reticulum] + KLMA_30281_M9_misf_G3 [endoplasmic reticulum]

1641. KLMA 30281 M9 cycle accumulation sec acc kar2p complex
   130 H2O[endoplasmic reticulum] + 130 ATP [endoplasmic reticulum] + KLMA_30281_M9_misf2 [endoplasmic reticulum] -> 130 H+[endoplasmic reticulum] + 130 phosphate [endoplasmic reticulum] + 130 ADP [endoplasmic reticulum] + KLMA_30281_M9_misfolding_acc [endoplasmic reticulum]

1642. KLMA_30302_ERNG_FLI_NG_Cwh41p_complex ER Glycan trimming I
   3 H2O[endoplasmic reticulum] + KLMA_30302_G3M9 [endoplasmic reticulum] -> 3 D-glucose[endoplasmic reticulum] + KLMA_30302_G2M9 [endoplasmic reticulum]

1643. KLMA_30302_ERNG_FLII_NG_Rot2p_complex ER Glycan trimming II
   3 H2O[endoplasmic reticulum] + KLMA_30302_G2M9 [endoplasmic reticulum] -> 3 D-glucose[endoplasmic reticulum] + KLMA_30302_G1M9 [endoplasmic reticulum]

1644. KLMA_30302_ERNG_FLIII_NG_Rot2p_complex ER Glycan trimming III
   3 H2O[endoplasmic reticulum] + KLMA_30302_G1M9 [endoplasmic reticulum] -> 3 D-glucose[endoplasmic reticulum] + KLMA_30302_M9 [endoplasmic reticulum]

1645. KLMA_30302_ERNG_FLIV_NG_Mns1p_complex ER demanosylation I
   3 H2O[endoplasmic reticulum] + KLMA_30302_M9 [endoplasmic reticulum] -> 3 D-mannose [endoplasmic reticulum] + KLMA_30302_M8 [endoplasmic reticulum]

1646. KLMA_30302_M8_COPII_TransM_ERGL1B_sec_Sec12p_Sar1p_Sec23p_Sec24p_Bet1p_Bos1p_complex Pre budding complex forming for soluble proteins
   H2O[endoplasmic reticulum] + GTP [endoplasmic reticulum] + KLMA_30302_M8 [endoplasmic reticulum] -> H+[endoplasmic reticulum] + GDP [endoplasmic reticulum] + phosphate [endoplasmic reticulum] + KLMA_30302_M8_COP_coated [endoplasmic reticulum]

1647. KLMA_30302_M8_COPII_common_ERGLA_Sec12p_Sar1p_Sec23p_Sec24p_Erv29p COPII formation
   KLMA_30302_M8_COP_coated [endoplasmic reticulum] -> KLMA 30302 M8 COP coated [cytoplasm]

1648. KLMA_30302_M8_COPII_common_ERGLA_Ypt1p_Uso1p_bug1p_Bet3p_Bet5p_Trs20p_Trs23p_Trs31p_Trs33p COPII fusion
   H2O [cytoplasm] + GTP [cytoplasm] + KLMA 30302 M8 COP coated [cytoplasm] -> H+ [cytoplasm] + phosphate [cytoplasm] + GDP [cytoplasm] + KLMA 30302 M8[Golgi] [Golgi]

1649. KLMA 30302 M9 ERAD misfold sec Kar2p complex
   25 H2O[endoplasmic reticulum] + 25 ATP [endoplasmic reticulum] + KLMA_30302_M9 [endoplasmic reticulum] -> 25 H+[endoplasmic reticulum] + 25 phosphate [endoplasmic reticulum] + 25 ADP [endoplasmic reticulum] + KLMA_30302_M9_misf [endoplasmic reticulum]

1650. KLMA_30302_M9_ER demanosylation_s_ERAD3A_sec_Mns1p_complex
   3 H2O[endoplasmic reticulum] + KLMA_30302_M9_misf_G1 [endoplasmic reticulum] -> 3 D-mannose [endoplasmic reticulum] + KLMA_30302_M9_misf_G2 [endoplasmic reticulum]

1651. KLMA_30302_M9_ERNG_FL_NG_Htm1p_Pdi1P complex ER demanosylation
   3 H2O[endoplasmic reticulum] + KLMA_30302_M9_misf_G2 [endoplasmic reticulum] -> 3 D-mannose [endoplasmic reticulum] + KLMA_30302_M9_misf_G3 [endoplasmic reticulum]

1652. KLMA_70218_GPI_GPI transfer using sugar and lipid dispatched from misfolded GPI protein_GPIR_complex
   6-O-2-O-alpha-D-mannosyl-(1-2)-{alpha-D-mannosyl-2-O-((2-aminoethyl)phosphoryl)-(1-2)-alpha-D-mannosyl-(1-6)-2-O-((2-aminoethyl)phosphoryl)-alpha-D-mannosyl-(1-4)-alpha-D-glucosaminyl}-O-inositol-P-ceramide C (C26) [endoplasmic reticulum] + KLMA_70218 [endoplasmic reticulum] -> H2O[endoplasmic reticulum] + KLMA_70218_GPI_G6 [endoplasmic reticulum]

1653. KLMA 70218 GPI G6 ERAD misfold sec Kar2p complex
   7 H2O[endoplasmic reticulum] + 7 ATP [endoplasmic reticulum] + KLMA_70218_GPI_G6 [endoplasmic reticulum] -> 7 H+[endoplasmic reticulum] + 7 phosphate [endoplasmic reticulum] + 7 ADP [endoplasmic reticulum] + KLMA_70218_GPI_G6_misf [endoplasmic reticulum]

1654. KLMA_70218_GPI_G6_COPII_GPI_ERGL1C_sec_Sec12p_Sar1p_Sec23p_Sec24p_Emp24p_Erp1p_Erp2p_Erv25p_Bos1p_Bet1p_complex Pre budding complex forming for GPI-anchored proteins
   H2O[endoplasmic reticulum] + GTP [endoplasmic reticulum] + KLMA_70218_GPI_G6 [endoplasmic reticulum] -> H+[endoplasmic reticulum] + GDP [endoplasmic reticulum] + phosphate [endoplasmic reticulum] + KLMA_70218_GPI_G6_GPI_G1_COP [endoplasmic reticulum]

1655. KLMA_70218_GPI_G6_COPII_GPI_ERGLB_Sec13p_Sec31p_Sec16p_Sed4p_Sec5p_Sec17p COPII formation
   KLMA_70218_GPI_G6_GPI_G1_COP [endoplasmic reticulum] -> KLMA 70218 GPI G6 GPI G2 COP [cytoplasm]

1656. KLMA_70218_GPI_G6_COPII_GPI_ERGLB_Ypt1p_Uso1p_bug1p_Bet3p_Bet5p_Trs20p_Trs23p_Trs31p_Trs33p COPII fusion
   H2O [cytoplasm] + GTP [cytoplasm] + KLMA 70218 GPI G6 GPI G2 COP [cytoplasm] -> H+ [cytoplasm] + phosphate [cytoplasm] + GDP [cytoplasm] + KLMA 70218 GPI G6[Golgi] [Golgi]

1657. KLMA 30302 M9 cycle accumulation sec acc kar2p complex
   250 H2O[endoplasmic reticulum] + 250 ATP [endoplasmic reticulum] + KLMA_30302_M9_misf2 [endoplasmic reticulum] -> 250 H+[endoplasmic reticulum] + 250 phosphate [endoplasmic reticulum] + 250 ADP [endoplasmic reticulum] + KLMA_30302_M9_misfolding_acc [endoplasmic reticulum]

1658. KLMA_30305_ERNG_FLI_NG_Cwh41p_complex ER Glycan trimming I
   2 H2O[endoplasmic reticulum] + KLMA_30305_G3M9 [endoplasmic reticulum] -> 2 D-glucose[endoplasmic reticulum] + KLMA_30305_G2M9 [endoplasmic reticulum]

1659. KLMA_30305_ERNG_FLII_NG_Rot2p_complex ER Glycan trimming II
   2 H2O[endoplasmic reticulum] + KLMA_30305_G2M9 [endoplasmic reticulum] -> 2 D-glucose[endoplasmic reticulum] + KLMA_30305_G1M9 [endoplasmic reticulum]

1660. KLMA_30305_ERNG_FLIII_NG_Rot2p_complex ER Glycan trimming III
   2 H2O[endoplasmic reticulum] + KLMA_30305_G1M9 [endoplasmic reticulum] -> 2 D-glucose[endoplasmic reticulum] + KLMA_30305_M9 [endoplasmic reticulum]

1661. KLMA_30305_ERNG_FLIV_NG_Mns1p_complex ER demanosylation I
   2 H2O[endoplasmic reticulum] + KLMA_30305_M9 [endoplasmic reticulum] -> 2 D-mannose [endoplasmic reticulum] + KLMA_30305_M8 [endoplasmic reticulum]

1662. KLMA_30305_M8_COPII_TransM_ERGL1B_sec_Sec12p_Sar1p_Sec23p_Sec24p_Bet1p_Bos1p_complex Pre budding complex forming for soluble proteins
   H2O[endoplasmic reticulum] + GTP [endoplasmic reticulum] + KLMA_30305_M8 [endoplasmic reticulum] -> H+[endoplasmic reticulum] + GDP [endoplasmic reticulum] + phosphate [endoplasmic reticulum] + KLMA_30305_M8_COP_coated [endoplasmic reticulum]

Subsystem: Transport